De Novo Triacylglycerol Biosynthesis TG(18:0/20:4(5Z,8Z,11Z,14Z)/22:0) (SMP0074774, PW075790)

Organism: Bos taurus
Category: Metabolite Pathway / Metabolic
Propagated by homology from SMP0018626

Description
A triglyceride (TG, triacylglycerol, TAG, or triacylglyceride) is an ester derived from glycerol and three fatty acids. Triglycerides are the main constituents of body fat in humans and other animals, as well as vegetable fat. They are also present in the blood to enable the bidirectional transference of adipose fat and blood glucose from the liver, and are a major component of human skin oils (Wikipedia). De novo biosynthesis of triglycerides is also known as the phosphatidic acid pathway, and it is mainly associated with the liver and adipose tissue. All membrane-localized enzymes are coloured dark green in the image. First, dihydroxyacetone phosphate (or glycerone phosphate) from glycolysis is used by the cytosolic enzyme glycerol-3-phosphate dehydrogenase [NAD(+)] to synthesize sn-glycerol 3-phosphate. Second, the mitochondrial outer membrane enzyme glycerol-3-phosphate acyltransferase esterifies an acyl-group to the sn-1 position of sn-glycerol 3-phosphate to form 1-acyl-sn-glycerol 3-phosphate (lysophosphatidic acid or LPA). The next three steps are localized to the endoplasmic reticulum membrane. The enzyme 1-acyl-sn-glycerol-3-phosphate acyltransferase converts LPA into phosphatidic acid (1,2-diacyl-sn-glycerol 3-phosphate) by esterifying an acyl-group to the sn-2 position of the glycerol backbone. Next, magnesium-dependent phosphatidate phosphatase catalyzes the conversion of phosphatidic acid into diacylglycerol. Last, the enzyme diacylglycerol O-acyltransferase synthesizes triacylglycerol from diacylglycerol and a fatty acyl-CoA.

Reactions
1. NADH + Dihydroxyacetone phosphate + Hydrogen Ion => NAD + Glycerol 3-phosphate; catalysed by Glycerol-3-phosphate dehydrogenase [NAD(+)], cytoplasmic (GPD1)
2. Stearoyl-CoA + Glycerol 3-phosphate => Coenzyme A + LPA(18:0/0:0); catalysed by Dihydroxyacetone phosphate acyltransferase (GNPAT)
3. Transport: LPA(18:0/0:0) [Mitochondrial Outer Membrane] => LPA(18:0/0:0) [Endoplasmic Reticulum Membrane]
4. LPA(18:0/0:0) + Arachidonyl-CoA => Coenzyme A + PA(18:0/20:4(5Z,8Z,11Z,14Z)); catalysed by 1-acyl-sn-glycerol-3-phosphate acyltransferase alpha (AGPAT1)
5. Water + PA(18:0/20:4(5Z,8Z,11Z,14Z)) => DG(18:0/20:4(5Z,8Z,11Z,14Z)/0:0) + Phosphate; catalysed by Lipin 1 (LPIN1)
6. DG(18:0/20:4(5Z,8Z,11Z,14Z)/0:0) + Docosanoyl-CoA => Coenzyme A + TG(18:0/20:4(5Z,8Z,11Z,14Z)/22:0); catalysed by Diacylglycerol O-acyltransferase 1 (DGAT1)

Linked pathways
Glycolysis via Dihydroxyacetone phosphate

Proteins
Glycerol-3-phosphate dehydrogenase [NAD(+)], cytoplasmic (GPD1, Q5EA88); Dihydroxyacetone phosphate acyltransferase (GNPAT, A4IF87); Lipin 1 (LPIN1, E1BPE8); Diacylglycerol O-acyltransferase 1 (DGAT1, Q8MK44); 1-acyl-sn-glycerol-3-phosphate acyltransferase alpha (AGPAT1, Q95JH2)

Metabolites
Arachidonyl-CoA; Coenzyme A; DG(18:0/20:4(5Z,8Z,11Z,14Z)/0:0); Dihydroxyacetone phosphate; Docosanoyl-CoA; Glycerol 3-phosphate; Hydrogen Ion; LPA(18:0/0:0); NAD; NADH; PA(18:0/20:4(5Z,8Z,11Z,14Z)); Phosphate; Stearoyl-CoA; TG(18:0/20:4(5Z,8Z,11Z,14Z)/22:0); Water

References
PMID 8944226, PMID 16305752, PMID 11860120, PMID 19393038, PMID 11827942, PMID 12077321